A KEGG organism pathway
Organism: Mycolicibacterium smegmatis INHR1 (Prokaryotes > Bacteria > Actinomycetota > Mycolicibacterium)
Derived from the reference map by orthology, which does not show that the pathway is active here.

## Reaction sequence 1
(1) Propanoyl-CoA => (S)-Methylmalonyl-CoA. ATP + Propanoyl-CoA + HCO3- <=> ADP + Orthophosphate + (S)-Methylmalonyl-CoA (R01859, EC 6.4.1.3). Catalysed by acetyl-CoA/propionyl-CoA/long-chain acyl-CoA carboxylase, biotin carboxylase, biotin carboxyl carrier protein: LI99_09010; acetyl-CoA/propionyl-CoA carboxylase carboxyl transferase subunit: LI99_21460; propionyl-CoA/long-chain acyl-CoA carboxylase carboxyl transferase subunit: LI99_09040; acyl-CoA carboxylase epsilon subunit: LI99_09035.
(2) (S)-Methylmalonyl-CoA <=> (R)-Methylmalonyl-CoA. (R)-Methylmalonyl-CoA <=> (S)-Methylmalonyl-CoA (R02765, EC 5.1.99.1). Catalysed by methylmalonyl-CoA/ethylmalonyl-CoA epimerase: LI99_24340.
(3) (R)-Methylmalonyl-CoA <=> Succinyl-CoA (R00833, EC 5.4.99.2). Catalysed by methylmalonyl-CoA mutase: LI99_15710, LI99_15715; methylmalonyl-CoA mutase, N-terminal domain: LI99_24145; methylmalonyl-CoA mutase, C-terminal domain: LI99_24140.

## Further reactions
* Propanoyl-CoA <=> Propenoyl-CoA. Propanoyl-CoA + Oxygen <=> Propenoyl-CoA + Hydrogen peroxide (R12356, EC 1.3.3.6). Catalysed by acyl-CoA oxidase: LI99_22145.
* Propenoyl-CoA <=> 3-Hydroxypropionyl-CoA. 3-Hydroxypropionyl-CoA <=> Propenoyl-CoA + H2O (R03045, EC 4.2.1.17). Catalysed by enoyl-CoA hydratase: LI99_05205, LI99_11575, LI99_15615, LI99_23290, LI99_26100; 3-hydroxyacyl-CoA dehydrogenase / enoyl-CoA hydratase / 3-hydroxybutyryl-CoA epimerase: LI99_28290.
* 3-Oxopropanoate => Acetyl-CoA. 3-Oxopropanoate + CoA + NAD+ <=> Acetyl-CoA + CO2 + NADH + H+ (R00705, EC 1.2.1.18, 1.2.1.27). Catalysed by malonate-semialdehyde dehydrogenase (acetylating) / methylmalonate-semialdehyde dehydrogenase: LI99_07485, LI99_12185.
* 3-Oxopropanoate => Acetyl-CoA. 3-Oxopropanoate + CoA + NADP+ <=> Acetyl-CoA + CO2 + NADPH + H+ (R00706, EC 1.2.1.18). Catalysed by malonate-semialdehyde dehydrogenase (acetylating) / methylmalonate-semialdehyde dehydrogenase: LI99_07485, LI99_12185.
* Oxaloacetate + Propanoyl-CoA <=> 2-Methylcitrate. 2-Methylcitrate + CoA <=> Propanoyl-CoA + Oxaloacetate + H2O (R00931, EC 2.3.3.5). Catalysed by 2-methylcitrate synthase: LI99_32855.
* 2-Methylcitrate => (Z)-But-2-ene-1,2,3-tricarboxylate. 2-Methylcitrate <=> (Z)-But-2-ene-1,2,3-tricarboxylate + H2O (R04424, EC 4.2.1.79). Catalysed by 2-methylcitrate dehydratase: LI99_32845.
* (Z)-But-2-ene-1,2,3-tricarboxylate <=> (2S,3R)-3-Hydroxybutane-1,2,3-tricarboxylate. (2S,3R)-3-Hydroxybutane-1,2,3-tricarboxylate <=> (Z)-But-2-ene-1,2,3-tricarboxylate + H2O (R04425, EC 4.2.1.99). Catalysed by aconitate hydratase A / 2-methylisocitrate dehydratase: acnA (LI99_15635).
* (2S,3R)-3-Hydroxybutane-1,2,3-tricarboxylate <=> Succinate. (2S,3R)-3-Hydroxybutane-1,2,3-tricarboxylate <=> Pyruvate + Succinate (R00409, EC 4.1.3.30). Catalysed by isocitrate/methylisocitrate lyase: LI99_04525, LI99_18420; methylisocitrate lyase: LI99_32850.
* Propanoyl-CoA <=> Propionyladenylate. Propionyladenylate + CoA <=> AMP + Propanoyl-CoA (R00926, EC 6.2.1.1, 6.2.1.17). Catalysed by acetyl-CoA synthetase: LI99_03560, LI99_19805, LI99_27945, LI99_30560; propionyl-CoA synthetase: prpE (LI99_26700).
* Propionyladenylate <=> Propanoate. ATP + Propanoate <=> Diphosphate + Propionyladenylate (R01354, EC 6.2.1.1, 6.2.1.17). Catalysed by acetyl-CoA synthetase: LI99_03560, LI99_19805, LI99_27945, LI99_30560; propionyl-CoA synthetase: prpE.
* Propanoate <=> Propanoyl-CoA. ATP + Propanoate + CoA <=> ADP + Orthophosphate + Propanoyl-CoA (R00920, EC 6.2.1.13). Catalysed by acetate---CoA ligase (ADP-forming): LI99_03300.
* Propanoyl phosphate <=> Propanoyl-CoA. Propanoyl-CoA + Orthophosphate <=> Propanoyl phosphate + CoA (R00921, EC 2.3.1.8). Catalysed by phosphate acetyltransferase: LI99_03890.
* Thiamin diphosphate + 2-Oxobutanoate => 2-(alpha-Hydroxypropyl)thiamine diphosphate. 2-Oxobutanoate + Thiamin diphosphate <=> 2-(alpha-Hydroxypropyl)thiamine diphosphate + CO2 (R10996, EC 1.2.4.4). Catalysed by 2-oxoisovalerate dehydrogenase E1 component subunit alpha: LI99_23305; 2-oxoisovalerate dehydrogenase E1 component subunit beta: LI99_23300; 2-oxoisovalerate dehydrogenase E1 component: LI99_12280.
* 2-(alpha-Hydroxypropyl)thiamine diphosphate + Enzyme N6-(lipoyl)lysine <=> Enzyme N6-(S-propyldihydrolipoyl)lysine + Thiamin diphosphate (R10997, EC 1.2.4.4). Catalysed by 2-oxoisovalerate dehydrogenase E1 component subunit alpha: LI99_23305; 2-oxoisovalerate dehydrogenase E1 component subunit beta: LI99_23300; 2-oxoisovalerate dehydrogenase E1 component: LI99_12280.
* Enzyme N6-(S-propyldihydrolipoyl)lysine => Enzyme N6-(dihydrolipoyl)lysine + Propanoyl-CoA. Propanoyl-CoA + Enzyme N6-(dihydrolipoyl)lysine <=> CoA + Enzyme N6-(S-propyldihydrolipoyl)lysine (R10998, EC 2.3.1.168). Catalysed by 2-oxoisovalerate dehydrogenase E2 component (dihydrolipoyl transacylase): LI99_23295.
* Enzyme N6-(dihydrolipoyl)lysine => Enzyme N6-(lipoyl)lysine. Enzyme N6-(dihydrolipoyl)lysine + NAD+ <=> Enzyme N6-(lipoyl)lysine + NADH + H+ (R07618, EC 1.8.1.4). Catalysed by dihydrolipoyl dehydrogenase: LI99_04490.
* Propanoate <=> Propanoyl-CoA. Acetyl-CoA + Propanoate <=> Acetate + Propanoyl-CoA (R00928, EC 2.8.3.1). Catalysed by propionate CoA-transferase: LI99_20670.
* Propanoate <=> Propanoyl phosphate. ATP + Propanoate <=> ADP + Propanoyl phosphate (R01353, EC 2.7.2.1). Catalysed by acetate kinase: LI99_03895.
* Propenoyl-CoA => Propanoyl-CoA. Propanoyl-CoA + NADP+ <=> Propenoyl-CoA + NADPH + H+ (R00919, EC 1.3.1.-). Catalysed by acrylyl-CoA reductase (NADPH): LI99_10365.
* beta-Alanine <=> 3-Oxopropanoate. beta-Alanine + 2-Oxoglutarate <=> 3-Oxopropanoate + L-Glutamate (R00908, EC 2.6.1.19). Catalysed by 4-aminobutyrate aminotransferase: LI99_12380; 4-aminobutyrate aminotransferase / (S)-3-amino-2-methylpropionate transaminase / 5-aminovalerate transaminase: LI99_02885, LI99_14730, LI99_33045.
* Acetyl-CoA => Malonyl-CoA. ATP + Acetyl-CoA + HCO3- <=> ADP + Orthophosphate + Malonyl-CoA (R00742, EC 6.4.1.2). Catalysed by acetyl-CoA carboxylase biotin carboxyl carrier protein: LI99_09570; acetyl-CoA/propionyl-CoA/long-chain acyl-CoA carboxylase, biotin carboxylase, biotin carboxyl carrier protein: LI99_09010; acetyl-CoA/propionyl-CoA carboxylase carboxyl transferase subunit: LI99_21460.
* (S)-Methylmalonate semialdehyde => Propanoyl-CoA. (S)-Methylmalonate semialdehyde + CoA + NAD+ <=> Propanoyl-CoA + CO2 + NADH + H+ (R00935, EC 1.2.1.27). Catalysed by malonate-semialdehyde dehydrogenase (acetylating) / methylmalonate-semialdehyde dehydrogenase: LI99_07485, LI99_12185.
* Succinate <=> Succinyl-CoA. ATP + Succinate + CoA <=> ADP + Orthophosphate + Succinyl-CoA (R00405, EC 6.2.1.5). Catalysed by succinyl-CoA synthetase alpha subunit: LI99_27315; succinyl-CoA synthetase beta subunit: LI99_27320.
* Propane-1,2-diol => Propanal. Propane-1,2-diol <=> Propanal + H2O (R02376, EC 4.2.1.28). Catalysed by propanediol dehydratase large subunit: pduC (LI99_07730); propanediol dehydratase medium subunit: LI99_07735; propanediol dehydratase small subunit: LI99_07725.
* (S)-Lactate <=> Lactoyl-CoA. Lactoyl-CoA + Propanoate <=> (S)-Lactate + Propanoyl-CoA (R01449, EC 2.8.3.1). Catalysed by propionate CoA-transferase: LI99_20670.

The pathway described above: Propanoate metabolism - Mycolicibacterium smegmatis INHR1
KEGG pathway msn00640
Class: Metabolism > Carbohydrate metabolism

## Modules complete in this genome
* Propanoyl-CoA metabolism, propanoyl-CoA => succinyl-CoA (M00741)
* Methylcitrate cycle (M00982)
